One subsystem of AGORA2 Staphylococcus aureus subsp aureus 21343, a genome-scale metabolic model of Staphylococcus aureus subsp aureus 21343, version 2.01: 18 reactions and 3 genes.

1. Hydrolysis of L-alanyl-L-aspartate, EC 3.4.11.23
   L-alanyl-L-aspartate + H2O <-> L-alanine + L-aspartate  (cytosol)
   Genes: SA21343_RS15035 or SA21343_RS05590 or SA21343_RS14190

2. Hydrolysis of L-alanyl-L-glutamine, EC 3.4.11.23
   L-alanyl-L-glutamine + H2O <-> L-alanine + L-glutamine  (cytosol)
   Genes: SA21343_RS15035 or SA21343_RS05590 or SA21343_RS14190

3. Hydrolysis of L-alanyl-L-glutamate, EC 3.4.11.23
   L-alanyl-L-glutamate + H2O <-> L-alanine + L-glutamate  (cytosol)
   Genes: SA21343_RS15035 or SA21343_RS05590 or SA21343_RS14190

4. Hydrolysis of L-alanylglycine, EC 3.4.11.23
   L-alanylglycine + H2O <-> L-alanine + Glycine  (cytosol)
   Genes: SA21343_RS15035 or SA21343_RS05590 or SA21343_RS14190

5. Hydrolysis of L-alanyl-L-histidine, EC 3.4.11.23
   L-alanyl-L-histidine + H2O <-> L-alanine + L-histidine  (cytosol)
   Genes: SA21343_RS15035 or SA21343_RS05590 or SA21343_RS14190

6. Hydrolysis of L-alanyl-L-leucine, EC 3.4.11.23
   L-alanyl-L-leucine + H2O <-> L-alanine + L-leucine  (cytosol)
   Genes: SA21343_RS15035 or SA21343_RS05590 or SA21343_RS14190

7. Hydrolysis of L-alanyl-L-threonine, EC 3.4.11.23
   L-alanyl-L-threonine + H2O <-> L-alanine + L-threonine  (cytosol)
   Genes: SA21343_RS15035 or SA21343_RS05590 or SA21343_RS14190

8. Hydrolysis of L-methionyl-L-alanine, EC 3.4.11.23
   H2O + L-methionyl-L-alanine <-> L-alanine + L-methionine  (cytosol)
   Genes: SA21343_RS15035 or SA21343_RS05590 or SA21343_RS14190

9. Hydrolysis of Glycyl-L-methionine, EC 3.4.11.23
   Glycyl-L-methionine + H2O <-> Glycine + L-methionine  (cytosol)
   Genes: SA21343_RS15035 or SA21343_RS05590 or SA21343_RS14190

10. Hydrolysis of Glycyl-L-asparagine, EC 3.4.11.23
   Glycyl-L-asparagine + H2O <-> L-asparagine + Glycine  (cytosol)
   Genes: SA21343_RS15035 or SA21343_RS05590 or SA21343_RS14190

11. Hydrolysis of Glycyl-L-aspartate, EC 3.4.11.23
   Glycyl-L-aspartate + H2O <-> L-aspartate + Glycine  (cytosol)
   Genes: SA21343_RS15035 or SA21343_RS05590 or SA21343_RS14190

12. Hydrolysis of Glycyl-L-glutamine, EC 3.4.11.23
   Glycyl-L-glutamine + H2O <-> L-glutamine + Glycine  (cytosol)
   Genes: SA21343_RS15035 or SA21343_RS05590 or SA21343_RS14190

13. Hydrolysis of Glycyl-L-glutamate, EC 3.4.11.23
   Glycyl-L-glutamate + H2O <-> L-glutamate + Glycine  (cytosol)
   Genes: SA21343_RS15035 or SA21343_RS05590 or SA21343_RS14190

14. Hydrolysis of Glycylleucine, EC 3.4.11.2
   Glycylleucine + H2O <-> Glycine + L-leucine  (cytosol)
   Genes: SA21343_RS15035 or SA21343_RS05590 or SA21343_RS14190

15. Hydrolysis of Glycylphenylalanine, EC 3.4.11.2
   Glycylphenylalanine + H2O <-> Glycine + L-phenylalanine  (cytosol)
   Genes: SA21343_RS15035 or SA21343_RS05590 or SA21343_RS14190

16. Hydrolysis of Prolylglycine, EC 3.4.13.18
   Glycylproline + H2O <-> Glycine + L-proline  (cytosol)
   Genes: SA21343_RS15035 or SA21343_RS05590 or SA21343_RS14190

17. Hydrolysis of Glycyl-L-tyrosine, EC 3.4.11.23
   Glycyl-L-tyrosine + H2O <-> Glycine + L-tyrosine  (cytosol)
   Genes: SA21343_RS15035 or SA21343_RS05590 or SA21343_RS14190

18. Gly-Cys aminopeptidase
   Gly-Cys + H2O -> L-cysteine + Glycine  (cytosol)
   Genes: SA21343_RS15035 or SA21343_RS05590 or SA21343_RS14190

Genes: SA21343_RS15035, SA21343_RS05590, SA21343_RS14190

Subsystem: Peptide metabolism